# Pentose phosphate pathway - Aeromonas hydrophila ML09-119
KEGG pathway ahy00030
Organism: Aeromonas hydrophila ML09-119 (Prokaryotes > Bacteria > other Gammaproteobacteria > Aeromonas)
The steps and any description are KEGG's general ones. This genome's genes are matched to them by orthology.
Class: Metabolism > Carbohydrate metabolism

[Pentose phosphate pathway, non-oxidative phase, fructose-6P => ribose-5P (module M00007, complete in this genome)]
1. D-Fructose 6-phosphate + D-Glyceraldehyde 3-phosphate <=> D-Erythrose 4-phosphate + D-Xylulose 5-phosphate (R01067, EC 2.2.1.1). Catalysed by transketolase: AHML_16815.
2. D-Erythrose 4-phosphate + D-Fructose 6-phosphate <=> Sedoheptulose 7-phosphate + D-Glyceraldehyde 3-phosphate. Sedoheptulose 7-phosphate + D-Glyceraldehyde 3-phosphate <=> D-Erythrose 4-phosphate + D-Fructose 6-phosphate (R08575, EC 2.2.1.2). Catalysed by transaldolase: AHML_16890.
3. Sedoheptulose 7-phosphate + D-Glyceraldehyde 3-phosphate <=> D-Ribose 5-phosphate + D-Xylulose 5-phosphate (R01641, EC 2.2.1.1). Catalysed by transketolase: AHML_16815.
4. D-Xylulose 5-phosphate <=> D-Ribulose 5-phosphate. D-Ribulose 5-phosphate <=> D-Xylulose 5-phosphate (R01529, EC 5.1.3.1). Catalysed by ribulose-phosphate 3-epimerase: AHML_17075.
5. D-Ribulose 5-phosphate <=> D-Ribose 5-phosphate. D-Ribose 5-phosphate <=> D-Ribulose 5-phosphate (R01056, EC 5.3.1.6). Catalysed by ribose 5-phosphate isomerase A: AHML_14480.

[Pentose phosphate pathway (Pentose phosphate cycle) (module M00004, partly present)]
1. beta-D-Glucose 6-phosphate => D-Glucono-1,5-lactone 6-phosphate. Reaction R02736 or R10907. No gene is listed for this step.
2. D-Glucono-1,5-lactone 6-phosphate => 6-Phospho-D-gluconate. D-Glucono-1,5-lactone 6-phosphate + H2O <=> 6-Phospho-D-gluconate (R02035, EC 3.1.1.31). Catalysed by 6-phosphogluconolactonase: AHML_16475.
3. 6-Phospho-D-gluconate => D-Ribulose 5-phosphate. Reaction R01528 or R10221. No gene is listed for this step.
4. D-Ribulose 5-phosphate <=> D-Xylulose 5-phosphate. Reaction R01529 (AHML_17075), as in step 4 of module M00007.
5. From the product of step 3: D-Ribulose 5-phosphate <=> D-Ribose 5-phosphate. Reaction R01056 (AHML_14480), as in step 5 of module M00007.
6. D-Ribose 5-phosphate + D-Xylulose 5-phosphate <=> Sedoheptulose 7-phosphate + D-Glyceraldehyde 3-phosphate. Reaction R01641 (AHML_16815), as in step 3 of module M00007.
7. Sedoheptulose 7-phosphate + D-Glyceraldehyde 3-phosphate <=> D-Erythrose 4-phosphate + D-Fructose 6-phosphate. Reaction R08575 (AHML_16890), as in step 2 of module M00007.
8. D-Erythrose 4-phosphate + D-Xylulose 5-phosphate <=> D-Fructose 6-phosphate + D-Glyceraldehyde 3-phosphate. Reaction R01067 (AHML_16815), as in step 1 of module M00007.
9. D-Fructose 6-phosphate <=> alpha-D-Glucose 6-phosphate. alpha-D-Glucose 6-phosphate <=> D-Fructose 6-phosphate (R13199, EC 5.3.1.9). Catalysed by glucose-6-phosphate isomerase: pgi (AHML_00795); glucose-6-phosphate isomerase, archaeal: AHML_11205.
10. alpha-D-Glucose 6-phosphate <=> beta-D-Glucose 6-phosphate (R02739, EC 5.3.1.9). Catalysed by glucose-6-phosphate isomerase: pgi; glucose-6-phosphate isomerase, archaeal: AHML_11205.

[Entner-Doudoroff pathway, glucose-6P => glyceraldehyde-3P + pyruvate (module M00008, partly present)]
1. beta-D-Glucose 6-phosphate => D-Glucono-1,5-lactone 6-phosphate. Reaction R02736. No gene is listed for this step.
2. D-Glucono-1,5-lactone 6-phosphate => 6-Phospho-D-gluconate. Reaction R02035 (AHML_16475), as in step 2 of module M00004.
3. 6-Phospho-D-gluconate => 2-Dehydro-3-deoxy-6-phospho-D-gluconate. 6-Phospho-D-gluconate <=> 2-Dehydro-3-deoxy-6-phospho-D-gluconate + H2O (R02036, EC 4.2.1.12). Catalysed by phosphogluconate dehydratase: AHML_01420.
4. 2-Dehydro-3-deoxy-6-phospho-D-gluconate <=> D-Glyceraldehyde 3-phosphate + Pyruvate (R05605, EC 4.1.2.14). Catalysed by 2-dehydro-3-deoxyphosphogluconate aldolase / (4S)-4-hydroxy-2-oxoglutarate aldolase: AHML_01425.

[Formaldehyde assimilation, ribulose monophosphate pathway (module M00345, partly present)]
1. D-Ribulose 5-phosphate + Formaldehyde <=> D-arabino-Hex-3-ulose 6-phosphate. Reaction R05338. No gene is listed for this step.
2. D-arabino-Hex-3-ulose 6-phosphate <=> D-Fructose 6-phosphate. Reaction R05339. No gene is listed for this step.
3. D-Fructose 6-phosphate => D-Fructose 1,6-bisphosphate. ATP + D-Fructose 6-phosphate <=> ADP + D-Fructose 1,6-bisphosphate (R00756, EC 2.7.1.11). Catalysed by 6-phosphofructokinase 1: AHML_11015.
4. D-Fructose 1,6-bisphosphate <=> D-Glyceraldehyde 3-phosphate. D-Fructose 1,6-bisphosphate <=> Glycerone phosphate + D-Glyceraldehyde 3-phosphate (R01068, EC 4.1.2.13). Catalysed by fructose-bisphosphate aldolase, class II: AHML_03990.

[Further reactions]
D-Ribose 5-phosphate <=> 5-Phospho-alpha-D-ribose 1-diphosphate. ATP + D-Ribose 5-phosphate <=> AMP + 5-Phospho-alpha-D-ribose 1-diphosphate (R01049, EC 2.7.6.1). Catalysed by ribose-phosphate pyrophosphokinase: AHML_16960.
D-Fructose 1,6-bisphosphate => D-Fructose 6-phosphate. D-Fructose 1,6-bisphosphate + H2O <=> D-Fructose 6-phosphate + Orthophosphate (R00762, EC 3.1.3.11). Catalysed by fructose-1,6-bisphosphatase II: glpX (AHML_02390); fructose-1,6-bisphosphatase I: AHML_12895.
alpha-D-Glucose 6-phosphate <=> beta-D-Fructose 6-phosphate (R02740, EC 5.3.1.9). Catalysed by glucose-6-phosphate isomerase: pgi; glucose-6-phosphate isomerase, archaeal: AHML_11205.
D-Gluconic acid => 6-Phospho-D-gluconate. ATP + D-Gluconic acid <=> ADP + 6-Phospho-D-gluconate (R01737, EC 2.7.1.12). Catalysed by gluconokinase: AHML_01415.
D-Ribose <=> D-Ribose 5-phosphate. ATP + D-Ribose <=> ADP + D-Ribose 5-phosphate (R01051, EC 2.7.1.15). Catalysed by ribokinase: AHML_11370.
alpha-D-Ribose 1-phosphate <=> D-Ribose 5-phosphate (R01057, EC 5.4.2.2, 5.4.2.7). Catalysed by phosphoglucomutase: AHML_08530; phosphopentomutase: AHML_19410.
2-Deoxy-D-ribose 1-phosphate <=> 2-Deoxy-D-ribose 5-phosphate (R02749, EC 5.4.2.7). Catalysed by phosphopentomutase: AHML_19410.
2-Deoxy-D-ribose 5-phosphate <=> D-Glyceraldehyde 3-phosphate. 2-Deoxy-D-ribose 5-phosphate <=> D-Glyceraldehyde 3-phosphate + Acetaldehyde (R01066, EC 4.1.2.4). Catalysed by deoxyribose-phosphate aldolase: AHML_19420, AHML_05140.
Deoxyribose <=> 2-Deoxy-D-ribose 5-phosphate. 2-Deoxy-D-ribose 5-phosphate + ADP <=> Deoxyribose + ATP (R02750, EC 2.7.1.15). Catalysed by ribokinase: AHML_11370.

[Modules complete in this genome]
PRPP biosynthesis, ribose-5P => PRPP (M00005)
Pentose phosphate pathway, non-oxidative phase, fructose-6P => ribose-5P (M00007)
